Lipopolysaccharide biosynthesis in Bacteroides stercoris ATCC 43183
Subsystem of AGORA2 Bacteroides stercoris ATCC 43183, a genome-scale metabolic model of Bacteroides stercoris ATCC 43183, version 2.01. It holds 30 reactions and 11 genes.

- D-Arabinose 5-phosphate + H2O + Phosphoenolpyruvate ⇌ 3-Deoxy-D-manno-octulosonate 8-phosphate + phosphate in the cytosol. 3-deoxy-D-manno-octulosonic-acid 8-phosphate synthease, reversible (EC 2.5.1.55), encoded by 449673.7.peg.3116.
- H2O + 3-Deoxy-D-manno-octulosonate 8-phosphate → 3-Deoxy-D-manno-2-octulosonate + phosphate in the cytosol. 3-deoxy-manno-octulosonate-8-phosphatase (EC 3.1.3.45), encoded by 449673.7.peg.1445 or 449673.7.peg.1966.
- CTP + 3-Deoxy-D-manno-2-octulosonate → CMP-3-deoxy-D-manno-octulosonate + Diphosphate in the cytosol. 3-deoxy-manno-octulosonate cytidylyltransferase (EC 2.7.7.38), encoded by 449673.7.peg.1151.
- CMP-3-deoxy-D-manno-octulosonate + KDO-lipid IV(A) ⇌ CMP + H+ + KDO(2)-lipid IV(A) in the cytosol. 3-deoxy-D-manno-octulosonic acid transferase (EC 2.4.99.13), encoded by 449673.7.peg.2449.
- Dodecanoyl-ACP (n-C12:0ACP) + KDO(2)-lipid IV(A) → acyl carrier protein + KDO(2)-lipid IV(A) with laurate in the cytosol. Endotoxin Synthesis (lauroyl transferase) (EC 2.3.1.-), encoded by 449673.7.peg.2859.
- KDO(2)-lipid IV(A) with laurate + Myristoyl-ACP (n-C14:0ACP) → acyl carrier protein + KDO(2)-lipid (A) in the cytosol. Endotoxin Synthesis (myristoyl transferase) (EC 2.3.1.-), no gene assigned.
- ADP-L-glycero-D-manno-heptose + KDO(2)-lipid (A) → ADP + H+ + heptosyl-kdo2-lipidA in the cytosol. heptosyltransferase I (LPS core synthesis) (EC 2.4.1.-), no gene assigned.
- ADP-L-glycero-D-manno-heptose + heptosyl-kdo2-lipidA → ADP + H+ + heptosyl-heptosyl-kdo2-lipidA in the cytosol. heptosyltransferase II (LPS core synthesis) (EC 2.4.1.-), no gene assigned.
- ATP + heptosyl-heptosyl-kdo2-lipidA → ADP + H+ + phospho-heptosyl-heptosyl-kdo2-lipidA in the cytosol. LPS heptose kinase I (LPS core synthesis) (EC 2.7.1.166), no gene assigned.
- ADP-L-glycero-D-manno-heptose + phospho-heptosyl-heptosyl-kdo2-lipidA → ADP + H+ + heptosyl-phospho-heptosyl-heptosyl-kdo2-lipidA in the cytosol. heptosyltransferase III (LPS core synthesis) (EC 2.4.1.-), no gene assigned.
- ATP + heptosyl-phospho-heptosyl-heptosyl-kdo2-lipidA → ADP + H+ + phospho-heptosyl-phospho-heptosyl-heptosyl-kdo2-lipidA in the cytosol. LPS heptose kinase II (LPS core synthesis) (EC 2.7.1.167), no gene assigned.
- CMP-3-deoxy-D-manno-octulosonate + phospho-heptosyl-phospho-heptosyl-heptosyl-kdo2-lipidA → CMP + H+ + kdo-phospho-heptosyl-phospho-heptosyl-heptosyl-kdo2-lipidA in the cytosol. 3-deoxy-D-manno-octulosonic acid transferase III (LPS core biosynthesis) (EC 2.4.99.12), no gene assigned.
- dTDP-L-rhamnose + kdo-phospho-heptosyl-phospho-heptosyl-heptosyl-kdo2-lipidA → dTDP + H+ + inner core oligosaccharide lipid A (E coli) in the cytosol. rhamnosyltransferase I (LPS core biosynthesis) (EC 2.4.1.-), no gene assigned.
- inner core oligosaccharide lipid A (E coli) + UDPglucose → glucosyl-inner core oligosaccharide lipid A + H+ + UDP in the cytosol. glucosyltransferase I (LPS core synthesis) (EC 2.4.1.-), no gene assigned.
- glucosyl-inner core oligosaccharide lipid A + UDPglucose → galactosyl-glucosyl-inner core oligosaccharide lipid A + H+ + UDP in the cytosol. galactosyltransferase I (LPS core synthesis) (EC 2.4.1.-), no gene assigned.
- galactosyl-glucosyl-inner core oligosaccharide lipid A + UDPglucose → glucosyl-galactosyl-glucosyl-inner core oligosaccharide lipid A + H+ + UDP in the cytosol. glucosyltransferase II (LPS core synthesis) (EC 2.4.1.-), no gene assigned.
- glucosyl-galactosyl-glucosyl-inner core oligosaccharide lipid A + UDPglucose → glucosyl-glucosyl-galactosyl-glucosyl-inner core oligosaccharide lipid A + H+ + UDP in the cytosol. glucosyltransferase III (LPS core synthesis) (EC 2.4.1.-), no gene assigned.
- ADP-L-glycero-D-manno-heptose + glucosyl-glucosyl-galactosyl-glucosyl-inner core oligosaccharide lipid A → ADP + core oligosaccharide lipid A + H+ in the cytosol. heptosyltransferase IV (LPS core synthesis) (EC 2.4.1.56), no gene assigned.
- CMP-3-deoxy-D-manno-octulosonate + 2,3,23-Tetrakis(beta-hydroxymyristoyl)-D-glucosaminyl-1,6-beta-D-glucosamine 1,4-bisphosphate → CMP + H+ + KDO-lipid IV(A) in the cytosol. 3-deoxy-D-manno-octulosonic acid transferase (EC 2.4.99.12), encoded by 449673.7.peg.2449.
- Sedoheptulose 7-phosphate ⇌ D-Glycero-D-manno-heptose 7-phosphate in the cytosol. sedoheptulose 7-phosphate isomerase (reversible) (EC 5.3.1.-), no gene assigned.
- ATP + D-Glycero-D-manno-heptose 7-phosphate → ADP + D-Glycero-D-manno-heptose 1,7-bisphosphate + H+ in the cytosol. D-glycero-D-manno-heptose 7-phosphate kinase (EC 2.7.1.167, 2.7.7.70), no gene assigned.
- D-Glycero-D-manno-heptose 1,7-bisphosphate + H2O → D-Glycero-D-manno-heptose 1-phosphate + phosphate in the cytosol. D-glycero-D-manno-heptose 1,7-bisphosphate phosphatase (EC 3.1.3.82, 3.1.3.83), no gene assigned.
- ATP + D-Glycero-D-manno-heptose 1-phosphate + H+ → ADP-D-glycero-D-manno-heptose + Diphosphate in the cytosol. D-glycero-D-manno-hepose 1-phosphate adenyltransferase (EC 2.7.1.167, 2.7.7.70), no gene assigned.
- ADP-D-glycero-D-manno-heptose → ADP-L-glycero-D-manno-heptose in the cytosol. ADP-D-glycero-D-manno-heptose epimerase (EC 5.1.3.20), no gene assigned.
- dTDP-4-dehydro-6-deoxy-L-mannose(2-) + H+ + NADPH ⇌ dTDP-L-rhamnose + NADP+ in the cytosol. dTDP-4-dehydrorhamnose reductase, reversible (EC 1.1.1.133), encoded by 449673.7.peg.3032.
- H2O + UDP-3-O-(3-hydroxytetradecanoyl)-N-acetylglucosamine → Acetate + UDP-3-O-(3-hydroxytetradecanoyl)-D-glucosamine in the cytosol. UDP-3-O-acetylglucosamine deacetylase (EC 3.5.1.108), no gene assigned.
- (R)-3-Hydroxytetradecanoyl-[acyl-carrier protein] + UDP-3-O-(3-hydroxytetradecanoyl)-D-glucosamine → acyl carrier protein + H+ + UDP-2,3-bis(3-hydroxytetradecanoyl)glucosamine in the cytosol. UDP-3-O-(3-hydroxymyristoyl)glucosamine acyltransferase (EC 2.3.1.191), encoded by 449673.7.peg.3197.
- 2,3-Bis(3-hydroxytetradecanoyl)-beta-D-glucosaminyl 1-phosphate + UDP-2,3-bis(3-hydroxytetradecanoyl)glucosamine → H+ + Lipid A Disaccharide + UDP in the cytosol. Lipid A disaccaride synthase (EC 2.4.1.182), encoded by 449673.7.peg.2964.
- ATP + Lipid A Disaccharide → ADP + H+ + 2,3,23-Tetrakis(beta-hydroxymyristoyl)-D-glucosaminyl-1,6-beta-D-glucosamine 1,4-bisphosphate in the cytosol. Tetraacyldisaccharide 4kinase (EC 2.7.1.130), encoded by 449673.7.peg.2568.
- H2O + UDP-2,3-bis(3-hydroxytetradecanoyl)glucosamine → 2 H+ + 2,3-Bis(3-hydroxytetradecanoyl)-beta-D-glucosaminyl 1-phosphate + UMP in the cytosol. UDP-sugar hydrolase (EC 3.6.1.45), encoded by 449673.7.peg.2346.

Genes: 449673.7.peg.2449, 449673.7.peg.2859, 449673.7.peg.1151, 449673.7.peg.1445, 449673.7.peg.1966, 449673.7.peg.3116, 449673.7.peg.2964, 449673.7.peg.3032, 449673.7.peg.2568, 449673.7.peg.3197, 449673.7.peg.2346